One subsystem of TFA model of The Consensus Genome-Scale Metabolic Model of Yeast (SchubertP/DeleteriousGenes), a genome-scale metabolic model of Saccharomyces cerevisiae S288C: 58 reactions.

1. diphosphate transport, cytoplasm-lipid particle
   diphosphate [cytoplasm] → diphosphate [lipid particle] + flux forward coupling for R_PPItlp [cytoplasm] Closed in the default model.

2. H+ diffusion
   H+ [cytoplasm] → H+ [lipid particle] + flux forward coupling for R_r_1827 [cytoplasm]

3. coenzyme A: cytoplasm to LP
   CoA [cytoplasm] → CoA [lipid particle] + flux forward coupling for R_r_2125 [cytoplasm]
   Evidence: PMID 22672422

4. AMP transport, cytoplasm-lipid particle
   AMP [cytoplasm] → AMP [lipid particle] + flux forward coupling for R_tx_amp_c2lp [cytoplasm]

5. ATP transport, cytoplasm-lipid particle
   ATP [cytoplasm] → ATP [lipid particle] + flux forward coupling for R_tx_atp_c2lp [cytoplasm]

6. diglyceride (1-16:0, 2-16:1) transport, cytoplasm-lipid particle
   diglyceride (1-16:0, 2-16:1) [cytoplasm] ⇌ diglyceride (1-16:0, 2-16:1) [lipid particle]

7. diglyceride (1-16:0, 2-18:1) transport, cytoplasm-lipid particle
   diglyceride (1-16:0, 2-18:1) [cytoplasm] ⇌ diglyceride (1-16:0, 2-18:1) [lipid particle]

8. diglyceride (1-16:1, 2-16:1) transport, cytoplasm-lipid particle
   diglyceride (1-16:1, 2-16:1) [cytoplasm] ⇌ diglyceride (1-16:1, 2-16:1) [lipid particle]

9. diglyceride (1-16:1, 2-18:1) transport, cytoplasm-lipid particle
   diglyceride (1-16:1, 2-18:1) [cytoplasm] ⇌ diglyceride (1-16:1, 2-18:1) [lipid particle]

10. diglyceride (1-18:0, 2-16:1) transport, cytoplasm-lipid particle
   diglyceride (1-18:0, 2-16:1) [cytoplasm] ⇌ diglyceride (1-18:0, 2-16:1) [lipid particle]

11. diglyceride (1-18:0, 2-18:1) transport, cytoplasm-lipid particle
   diglyceride (1-18:0, 2-18:1) [cytoplasm] ⇌ diglyceride (1-18:0, 2-18:1) [lipid particle]

12. diglyceride (1-18:1, 2-16:1) transport, cytoplasm-lipid particle
   diglyceride (1-18:1, 2-16:1) [cytoplasm] ⇌ diglyceride (1-18:1, 2-16:1) [lipid particle]

13. diglyceride (1-18:1, 2-18:1) transport, cytoplasm-lipid particle
   diglyceride (1-18:1, 2-18:1) [cytoplasm] ⇌ diglyceride (1-18:1, 2-18:1) [lipid particle]

14. docosanoyl-CoA transport, lipid particle-cytoplasm
   docosanoyl-CoA [lipid particle] ⇌ docosanoyl-CoA [cytoplasm]

15. H2O transport, cytoplasm-lipid particle
   H2O [cytoplasm] ⇌ H2O [lipid particle]

16. hexadecenoate (n-C16:1) transport, cytoplasm-lipid particle
   palmitoleate [cytoplasm] ⇌ palmitoleate [lipid particle]

17. palmitoleoyl-CoA transport, cytoplasm-lipid particle
   palmitoleoyl-CoA(4-) [cytoplasm] ⇌ palmitoleoyl-CoA(4-) [lipid particle]

18. NADPH transport, cytoplasm-lipid particle
   NADPH [cytoplasm] → NADPH [lipid particle] + flux forward coupling for R_tx_nadph_c2lp [cytoplasm]

19. diphosphate transport, cytoplasm-lipid particle (rev)
   diphosphate [lipid particle] → diphosphate [cytoplasm] + flux reverse coupling for R_PPItlp [cytoplasm]

20. H+ diffusion (rev)
   H+ [lipid particle] → H+ [cytoplasm] + flux reverse coupling for R_r_1827 [cytoplasm]

21. coenzyme A: cytoplasm to LP (rev)
   CoA [lipid particle] → CoA [cytoplasm] + flux reverse coupling for R_r_2125 [cytoplasm]
   Evidence: PMID 22672422

22. AMP transport, cytoplasm-lipid particle (rev)
   AMP [lipid particle] → AMP [cytoplasm] + flux reverse coupling for R_tx_amp_c2lp [cytoplasm]

23. ATP transport, cytoplasm-lipid particle (rev)
   ATP [lipid particle] → ATP [cytoplasm] + flux reverse coupling for R_tx_atp_c2lp [cytoplasm]

24. NADPH transport, cytoplasm-lipid particle (rev)
   NADPH [lipid particle] → NADPH [cytoplasm] + flux reverse coupling for R_tx_nadph_c2lp [cytoplasm]

25. lauroyl-CoA transport, cytoplasm-lipid particle
   lauroyl-CoA [cytoplasm] → lauroyl-CoA [lipid particle] + flux forward coupling for R_tx_ddcacoa_c2lp [cytoplasm]

26. lauroyl-CoA transport, cytoplasm-lipid particle (rev)
   lauroyl-CoA [lipid particle] → lauroyl-CoA [cytoplasm] + flux reverse coupling for R_tx_ddcacoa_c2lp [cytoplasm]

27. dihydroxyacetone phosphate transport, cytoplasm-lipid particle
   dihydroxyacetone phosphate [cytoplasm] → dihydroxyacetone phosphate [lipid particle] + flux forward coupling for R_tx_dhap_c2lp [cytoplasm]

28. dihydroxyacetone phosphate transport, cytoplasm-lipid particle (rev)
   dihydroxyacetone phosphate [lipid particle] → dihydroxyacetone phosphate [cytoplasm] + flux reverse coupling for R_tx_dhap_c2lp [cytoplasm]

29. ergosterol transport
   ergosterol [cytoplasm] → ergosterol [lipid particle] + flux forward coupling for R_tx_ergst_c2lp [cytoplasm]

30. ergosterol transport (rev)
   ergosterol [lipid particle] → ergosterol [cytoplasm] + flux reverse coupling for R_tx_ergst_c2lp [cytoplasm]

31. farnesyl diphosphate transport
   farnesyl diphosphate [cytoplasm] → farnesyl diphosphate [lipid particle] + flux forward coupling for R_tx_frdp_c2lp [cytoplasm]

32. farnesyl diphosphate transport (rev)
   farnesyl diphosphate [lipid particle] → farnesyl diphosphate [cytoplasm] + flux reverse coupling for R_tx_frdp_c2lp [cytoplasm]

33. glycerol 3-phosphate transport, cytoplasm-lipid particle
   glycerol 3-phosphate [cytoplasm] → glycerol 3-phosphate [lipid particle] + flux forward coupling for R_tx_glyc3p_c2lp [cytoplasm]

34. glycerol 3-phosphate transport, cytoplasm-lipid particle (rev)
   glycerol 3-phosphate [lipid particle] → glycerol 3-phosphate [cytoplasm] + flux reverse coupling for R_tx_glyc3p_c2lp [cytoplasm]

35. glycerol transport, lipid particle-cytoplasm
   glycerol [lipid particle] → glycerol [cytoplasm] + flux forward coupling for R_tx_glyc_lp2c [cytoplasm]

36. glycerol transport, lipid particle-cytoplasm (rev)
   glycerol [cytoplasm] → glycerol [lipid particle] + flux reverse coupling for R_tx_glyc_lp2c [cytoplasm]

37. hexadecanoate (n-C16:0) transport, cytoplasm-lipid particle
   palmitate [cytoplasm] → palmitate [lipid particle] + flux forward coupling for R_tx_hdca_c2lp [cytoplasm]

38. hexadecanoate (n-C16:0) transport, cytoplasm-lipid particle (rev)
   palmitate [lipid particle] → palmitate [cytoplasm] + flux reverse coupling for R_tx_hdca_c2lp [cytoplasm]

39. hexacosanoyl-CoA transport, lipid particle-cytoplasm
   hexacosanoyl-CoA [lipid particle] → hexacosanoyl-CoA [cytoplasm] + flux forward coupling for R_tx_hexccoa_lp2c [cytoplasm]

40. hexacosanoyl-CoA transport, lipid particle-cytoplasm (rev)
   hexacosanoyl-CoA [cytoplasm] → hexacosanoyl-CoA [lipid particle] + flux reverse coupling for R_tx_hexccoa_lp2c [cytoplasm]

41. NADP(+) transport, cytoplasm-lipid particle
   NADP(+) [cytoplasm] → NADP(+) [lipid particle] + flux forward coupling for R_tx_nadp_c2lp [cytoplasm]

42. NADP(+) transport, cytoplasm-lipid particle (rev)
   NADP(+) [lipid particle] → NADP(+) [cytoplasm] + flux reverse coupling for R_tx_nadp_c2lp [cytoplasm]

43. octadecanoate (n-C18:0) transport, cytoplasm-lipid particle
   stearate [cytoplasm] → stearate [lipid particle] + flux forward coupling for R_tx_ocdca_c2lp [cytoplasm]

44. octadecanoate (n-C18:0) transport, cytoplasm-lipid particle (rev)
   stearate [lipid particle] → stearate [cytoplasm] + flux reverse coupling for R_tx_ocdca_c2lp [cytoplasm]

45. oleoyl-CoA transport, cytoplasm-lipid particle
   oleoyl-CoA [cytoplasm] → oleoyl-CoA [lipid particle] + flux forward coupling for R_tx_ocdce9coa_c2lp [cytoplasm]

46. oleoyl-CoA transport, cytoplasm-lipid particle (rev)
   oleoyl-CoA [lipid particle] → oleoyl-CoA [cytoplasm] + flux reverse coupling for R_tx_ocdce9coa_c2lp [cytoplasm]

47. octadecenoate (n-C18:1) transport, cytoplasm-lipid particle
   oleate [cytoplasm] → oleate [lipid particle] + flux forward coupling for R_tx_ocdcea_c2lp [cytoplasm]

48. octadecenoate (n-C18:1) transport, cytoplasm-lipid particle (rev)
   oleate [lipid particle] → oleate [cytoplasm] + flux reverse coupling for R_tx_ocdcea_c2lp [cytoplasm]

49. palmitoyl-CoA transport, cytoplasm-lipid particle
   palmitoyl-CoA [cytoplasm] → palmitoyl-CoA [lipid particle] + flux forward coupling for R_tx_pmtcoa_c2lp [cytoplasm]

50. palmitoyl-CoA transport, cytoplasm-lipid particle (rev)
   palmitoyl-CoA [lipid particle] → palmitoyl-CoA [cytoplasm] + flux reverse coupling for R_tx_pmtcoa_c2lp [cytoplasm]

51. stearoyl-CoA transport, cytoplasm-lipid particle
   stearoyl-CoA [cytoplasm] → stearoyl-CoA [lipid particle] + flux forward coupling for R_tx_stcoa_c2lp [cytoplasm]

52. stearoyl-CoA transport, cytoplasm-lipid particle (rev)
   stearoyl-CoA [lipid particle] → stearoyl-CoA [cytoplasm] + flux reverse coupling for R_tx_stcoa_c2lp [cytoplasm]

53. myristoyl-CoA transport, cytoplasm-lipid particle
   myristoyl-CoA [cytoplasm] → myristoyl-CoA [lipid particle] + flux forward coupling for R_tx_tdcoa_c2lp [cytoplasm]

54. myristoyl-CoA transport, cytoplasm-lipid particle (rev)
   myristoyl-CoA [lipid particle] → myristoyl-CoA [cytoplasm] + flux reverse coupling for R_tx_tdcoa_c2lp [cytoplasm]

55. tetracosanoyl-CoA transport, lipid particle-cytoplasm
   tetracosanoyl-CoA [lipid particle] → tetracosanoyl-CoA [cytoplasm] + flux forward coupling for R_tx_ttccoa_lp2c [cytoplasm]

56. tetracosanoyl-CoA transport, lipid particle-cytoplasm (rev)
   tetracosanoyl-CoA [cytoplasm] → tetracosanoyl-CoA [lipid particle] + flux reverse coupling for R_tx_ttccoa_lp2c [cytoplasm]

57. isopentenyl diphosphate transport
   isopentenyl diphosphate [cytoplasm] → isopentenyl diphosphate [lipid particle] + flux forward coupling for R_IPDPtlp [cytoplasm]

58. isopentenyl diphosphate transport (rev)
   isopentenyl diphosphate [lipid particle] → isopentenyl diphosphate [cytoplasm] + flux reverse coupling for R_IPDPtlp [cytoplasm]

Subsystem: Transport [c, lp]